# De Novo Triacylglycerol Biosynthesis TG(20:4(8Z,11Z,14Z,17Z)/18:3(9Z,12Z,15Z)/22:5(7Z,10Z,13Z,16Z,19Z)) (SMP0138949, PW140617)

Organism: Mus musculus
Category: Metabolite Pathway / Metabolic
Propagated by homology from PW026864

## Description
A triglyceride (TG, triacylglycerol, TAG, or triacylglyceride) is an ester derived from glycerol and three fatty acids. Triglycerides are the main constituents of body fat in humans and other animals, as well as vegetable fat. They are also present in the blood to enable the bidirectional transference of adipose fat and blood glucose from the liver, and are a major component of human skin oils. (Wikipedia) De novo biosynthesis of triglycerides is also known as the phosphatidic acid pathway, and it is mainly associated with the liver and adipose tissue. All membrane-localized enzymes are coloured dark green in the image. First, dihydroxyacetone phosphate (or glycerone phosphate) from glycolysis is used by the cytosolic enzyme glycerol-3-phosphate dehydrogenase [NAD(+)] to synthesize sn-glycerol 3-phosphate. Second, the mitochondrial outer membrane enzyme glycerol-3-phosphate acyltransferase esterifies an acyl-group to the sn-1 position of sn-glycerol 3-phosphate to form 1-acyl-sn-glycerol 3-phosphate (lysophosphatidic acid or LPA). The next three steps are localized to the endoplasmic reticulum membrane. The enzyme 1-acyl-sn-glycerol-3-phosphate acyltransferase converts LPA into phosphatidic acid (1,2-diacyl-sn-glycerol 3-phosphate) by esterifying an acyl-group to the sn-2 position of the glycerol backbone. Next, magnesium-dependent phosphatidate phosphatase catalyzes the conversion of phosphatidic acid into diacylglycerol. Last, the enzyme diacylglycerol O-acyltransferase synthesizes triacylglycerol from diacylglycerol and a fatty acyl-CoA.

## Reactions among these elements
1. Dihydroxyacetone phosphate + NADH => Glycerol 3-phosphate + NAD; enzyme: Glycerol-3-phosphate dehydrogenase [NAD(+)], cytoplasmic (Gpd1)
2. Eicosatetraenoyl-CoA + Glycerol 3-phosphate => Coenzyme A + LysoPA(20:4(8Z,11Z,14Z,17Z)/0:0); enzyme: Glycerol-3-phosphate acyltransferase (Gpam)
3. LysoPA(20:4(8Z,11Z,14Z,17Z)/0:0) + α-Linolenoyl-CoA => Coenzyme A + PA(20:4(8Z,11Z,14Z,17Z)/18:3(9Z,12Z,15Z)); enzyme: 1-Acyl-sn-glycerol-3-phosphate acyltransferase
4. PA(20:4(8Z,11Z,14Z,17Z)/18:3(9Z,12Z,15Z)) + Water => DG(20:4(8Z,11Z,14Z,17Z)/18:3(9Z,12Z,15Z)/0:0) + Phosphate; enzyme: Phosphatidate phosphatase
5. DG(20:4(8Z,11Z,14Z,17Z)/18:3(9Z,12Z,15Z)/0:0) + Clupanodonoyl-CoA => TG(20:4(8Z,11Z,14Z,17Z)/18:3(9Z,12Z,15Z)/22:5(7Z,10Z,13Z,16Z,19Z)) + Coenzyme A; enzyme: Diacylglycerol O-acyltransferase

## Proteins
Glycerol-3-phosphate dehydrogenase [NAD(+)], cytoplasmic (Gpd1, P13707); Glycerol-3-phosphate dehydrogenase [NAD(+)], cytoplasmic (Gpd1, Q5DTS5); Glycerol-3-phosphate acyltransferase; 1-acyl-sn-glycerol-3-phosphate acyltransferase

## Genes in the diagram
Gpam, Agpat1, Lpin1, Dgat1

## Metabolites
Clupanodonoyl-CoA; Coenzyme A; DG(20:4(8Z,11Z,14Z,17Z)/18:3(9Z,12Z,15Z)/0:0); Dihydroxyacetone phosphate; Eicosatetraenoyl-CoA; Glycerol 3-phosphate; Hydrogen Ion; LysoPA(20:4(8Z,11Z,14Z,17Z)/0:0); NAD; NADH; PA(20:4(8Z,11Z,14Z,17Z)/18:3(9Z,12Z,15Z)); Phosphate; TG(20:4(8Z,11Z,14Z,17Z)/18:3(9Z,12Z,15Z)/22:5(7Z,10Z,13Z,16Z,19Z)); Water; α-Linolenoyl-CoA

## References
PMID 3027100, PMID 3755721, PMID 3015943, PMID 1721057, PMID 16682971, PMID 16141072, PMID 9299423, PMID 14656967, PMID 15367102, PMID 11792863, PMID 11138012, PMID 978